AGORA2 Salmonella enterica subsp enterica serovar Enteritidis str 648900 1 16: Pentose phosphate pathway
Organism: Salmonella enterica subsp enterica serovar Enteritidis str 648900 1 16
32 reactions and 53 genes.

reaction | equation | compartment | EC | gene rule | PMID
5-dehydro-D-gluconate reductase | 5-Dehydro-D-gluconate + H+ + NADPH <-> D-gluconate + NADP+ | cytosol | 1.1.1.69 | (SEEE0116_RS44255 or SEEE0116_RS36720) or (WP_000125686.1 or WP_000998685.1) | -
D-Glucono-1,5-lactone lactonohydrolase | Gluconolactone + H2O <-> D-gluconate + H+ | cytosol | 3.1.1.17 | WP_000210984.1 | -
Gluconate dehydratase | D-gluconate -> 2-Dehydro-3-deoxy-D-gluconate + H2O | cytosol | 4.2.1.39 | WP_001273723.1 or SEEE0116_RS38600 | -
gluconokinase | ATP + D-gluconate -> 6-Phospho-D-gluconate + ADP + H+ | cytosol | 2.7.1.12 | (SEEE0116_RS41855 or WP_000108340.1 or SEEE0116_RS36730) or (WP_000108340.1 or SEEE0116_RS36730 or SEEE0116_RS41855) | -
6-phosphogluconate dehydratase | 6-Phospho-D-gluconate -> 2-Dehydro-3-deoxy-D-gluconate 6-phosphate + H2O | cytosol | 4.2.1.12 | 984222.3.796_2.peg | -
2-dehydro-3-deoxy-phosphogluconate aldolase | 2-Dehydro-3-deoxy-D-gluconate 6-phosphate -> Glyceraldehyde 3-phosphate + Pyruvate | cytosol | 4.1.2.14 | - | -
Transaldolase | Glyceraldehyde 3-phosphate + Sedoheptulose 7-phosphate <-> D-Erythrose 4-phosphate + D-Fructose 6-phosphate | cytosol | 2.2.1.2 | 984222.3.2683_41.peg or 984222.3.4255_41.peg | -
Sedoheptulose 1,7-bisphosphate D-glyceraldehyde-3-phosphate-lyase | Sedoheptulose 1,7-bisphosphate <-> Dihydroxyacetone phosphate + D-Erythrose 4-phosphate | cytosol | 4.1.2.13 | SEEE0116_RS45415 or SEEE0116_RS37630 | -
Transketolase | D-Erythrose 4-phosphate + D-xylulose 5-phosphate(2-) <-> D-Fructose 6-phosphate + Glyceraldehyde 3-phosphate | cytosol | 2.2.1.1 | 984222.3.4256_42.peg or 984222.3.4428_42.peg or 984222.3.906_43.peg or 984222.3.907_44.peg | -
D-xylulose-5-phosphate:thiamin diphosphate glycolaldehydetransferase | H+ + Thiamine diphosphate + D-xylulose 5-phosphate(2-) <-> alpha,beta-Dihydroxyethyl-ThDP + Glyceraldehyde 3-phosphate | cytosol | - | WP_000006777.1 | -
Transketolase | alpha-D-Ribose 5-phosphate + D-xylulose 5-phosphate(2-) <-> Glyceraldehyde 3-phosphate + Sedoheptulose 7-phosphate | cytosol | 2.2.1.1 | 984222.3.4256_42.peg or 984222.3.4428_42.peg or 984222.3.906_43.peg or 984222.3.907_44.peg | -
ATPSedoheptulose 7-phosphate 1-phosphotransferase | ATP + Sedoheptulose 7-phosphate -> ADP + H+ + Sedoheptulose 1,7-bisphosphate | cytosol | 2.7.1.11 | SEEE0116_RS41025 | -
Phosphogluconate Dehydrogenase | 6-Phospho-D-gluconate + NADP+ -> CO2 + NADPH + D-ribulose 5-phosphate(2-) | cytosol | 1.1.1.351, 1.1.1.44 | 984222.3.494_18.peg | -
Ribulose 5-Phosphate 3-Epimerase | D-ribulose 5-phosphate(2-) <-> D-xylulose 5-phosphate(2-) | cytosol | 5.1.3.1 | (WP_000816284.1 or SEEE0116_RS41570 or SEEE0116_RS40945) or (SEEE0116_RS27225 or WP_001523512.1) | -
Ribose-5-Phosphate Isomerase | alpha-D-Ribose 5-phosphate <-> D-ribulose 5-phosphate(2-) | cytosol | 5.3.1.6 | - | -
Deoxyribokinase | ATP + 2-deoxy-D-ribose -> 2-deoxy-D-ribose 5-phosphate(2-) + ADP + H+ | cytosol | 2.7.1.15 | SEEE0116_RS40390 or WP_000350272.1 or SEEE0116_RS38175 or WP_000844728.1 or WP_001520529.1 | -
Deoxyribose-Phosphate Aldolase | 2-deoxy-D-ribose 5-phosphate(2-) -> Acetaldehyde + Glyceraldehyde 3-phosphate | cytosol | 4.1.2.4 | - | -
2-Deoxy-D-Ribose 1-Phosphate 1, 5-Phosphomutase Ec:5.4.2.7 | 2-Deoxy-D-ribose 1-phosphate <-> 2-deoxy-D-ribose 5-phosphate(2-) | cytosol | 5.4.2.7 | (WP_000816454.1 or SEEE0116_RS37175) or SEEE0116_RS36080 | -
glucose 6-phosphate dehydrogenase | D-Glucose 6-phosphate + NADP+ -> 6-phospho-D-glucono-1,5-lactone + H+ + NADPH | cytosol | - | SEEE0116_RS28545 or WP_000301711.1 | -
6-Phosphogluconolactonase | 6-phospho-D-glucono-1,5-lactone + H2O -> 6-Phospho-D-gluconate + H+ | cytosol | 3.1.1.31 | 984222.3.1922_32.peg | -
Glucose dehydrogenase (ubiquinone-8 as acceptor), periplasmatic | D-glucose [periplasm] + H2O [periplasm] + Ubiquinone-8 [cytosol] -> D-gluconate [periplasm] + H+ [periplasm] + Ubiquinol-8 [cytosol] | several | - | - | -
beta-D-Glucose:quinone 1-oxoreductase (menaquinone) | beta D-glucose + Menaquinone 8 <-> Gluconolactone + Menaquinol 8 | cytosol | - | 984222.3.1112_17.peg or 984222.3.1833_17.peg | -
beta-D-Glucose:quinone 1-oxoreductase (ubiquinone), irreversible | beta D-glucose + Ubiquinone-8 -> Gluconolactone + Ubiquinol-8 | cytosol | - | 984222.3.1112_17.peg or 984222.3.1833_17.peg | -
ATP:Sedoheptulose 1-Phosphotransferase | Sedoheptulose + ATP <-> Sedoheptulose 1-phosphate + ADP + H+ | cytosol | 2.7.1.3 | SEEE0116_RS31785 | -
L-idonate 5-dehydrogenase | 5-Dehydro-D-gluconate + H+ + NADH <-> L-Idonate + NAD+ | cytosol | 1.1.1.264 | (SEEE0116_RS36725 or WP_001131635.1 or SEEE0116_RS44245 or WP_000453347.1) or (WP_000453347.1 or SEEE0116_RS44245 or SEEE0116_RS36725 or WP_001131635.1) | -
L-indonate 5-dehydrogenase (NADP) | 5-Dehydro-D-gluconate + H+ + NADPH -> L-Idonate + NADP+ | cytosol | 1.1.1.264 | (SEEE0116_RS36725 or WP_001131635.1 or WP_000453347.1 or SEEE0116_RS44245) or (WP_001131635.1 or SEEE0116_RS36725 or SEEE0116_RS44245 or WP_000453347.1) | -
Phosphopentomutase | alpha-D-Ribose 1-phosphate <-> alpha-D-Ribose 5-phosphate | cytosol | 5.4.2.-, 5.4.2.2, 5.4.2.7 | (WP_000816454.1 or SEEE0116_RS37175) or SEEE0116_RS36080 | -
Phosphoribosylpyrophosphate Synthetase | ATP + alpha-D-Ribose 5-phosphate <-> AMP + H+ + 5-Phospho-alpha-D-ribose 1-diphosphate | cytosol | 2.7.6.1 | (WP_001518537.1 or SEEE0116_RS34080) or WP_000226831.1 | -
Ribokinase | ATP + D-ribose -> ADP + H+ + alpha-D-Ribose 5-phosphate | cytosol | 2.7.1.15 | WP_000844728.1 or SEEE0116_RS38175 or WP_000350272.1 or SEEE0116_RS40390 or WP_001520529.1 | -
D-Ribulokinase | ATP + D-ribulose -> ADP + H+ + D-ribulose 5-phosphate(2-) | cytosol | 2.7.1.47 | (WP_000951810.1 or SEEE0116_RS29690) or (WP_001182156.1 or SEEE0116_RS37660) | -
L-ribulokinase (L-ribulose) | ATP + L-Ribulose -> ADP + H+ + L-Ribulose 5-phosphate | cytosol | 2.7.1.16 | WP_000951810.1 or SEEE0116_RS29690 | -
Xylulokinase | ATP + D-xylulose -> ADP + H+ + D-xylulose 5-phosphate(2-) | cytosol | 2.7.1.17 | SEEE0116_RS42455 | -

Genes: SEEE0116_RS44255, SEEE0116_RS36720, WP_000125686.1, WP_000998685.1, SEEE0116_RS40390, WP_000350272.1, SEEE0116_RS38175, WP_000844728.1, WP_001520529.1, 984222.3.796_2.peg, SEEE0116_RS45415, SEEE0116_RS37630, WP_000210984.1, SEEE0116_RS28545, WP_000301711.1, WP_001273723.1, SEEE0116_RS38600, 984222.3.494_18.peg, SEEE0116_RS41855, WP_000108340.1, SEEE0116_RS36730, 984222.3.1112_17.peg, 984222.3.1833_17.peg, SEEE0116_RS31785, SEEE0116_RS36725, WP_001131635.1, SEEE0116_RS44245, WP_000453347.1, SEEE0116_RS41025, 984222.3.1922_32.peg, WP_000816454.1, SEEE0116_RS37175, SEEE0116_RS36080, WP_001518537.1, SEEE0116_RS34080, WP_000226831.1, WP_000951810.1, SEEE0116_RS29690, WP_001182156.1, SEEE0116_RS37660, WP_000816284.1, SEEE0116_RS41570, SEEE0116_RS40945, SEEE0116_RS27225, WP_001523512.1, 984222.3.2683_41.peg, 984222.3.4255_41.peg, WP_000006777.1, 984222.3.4256_42.peg, 984222.3.4428_42.peg, 984222.3.906_43.peg, 984222.3.907_44.peg, SEEE0116_RS42455